AGORA2 Pseudomonas aeruginosa 9BR: Alanine and aspartate metabolism
Organism: Pseudomonas aeruginosa 9BR
11 reactions and 27 genes.
Reactions are grouped by the subsystem they have in other AGORA2 strains.

1. Alanine Racemase, EC 5.1.1.1
   L-alanine ⇌ D-alanine  (cytoplasm)
   Genes: 1051005.3.5693.peg or 1051005.3.6090.peg

2. D-alanine--D-alanine ligase (EC 6.3.2.4)
   2 D-alanine + ATP → ADP + D-Alanyl-D-alanine + H+ + phosphate  (cytoplasm)

3. D-Amino acid dehydrogenase, EC 1.4.99.1
   D-alanine + FAD + H2O → FADH2 + Ammonium + Pyruvate  (cytoplasm)
   Genes: WP_003098274.1 or GW5_RS0130650

4. ala-L[c]:3-oxopropanoate aminotransferase, EC 2.6.1.18
   2-methyl-3-oxopropanoate + L-alanine ⇌ (S)-3-aminoisobutyric acid + Pyruvate  (cytoplasm)
   Genes: GW5_RS0101130 or GW5_RS0100710 or GW5_RS0130695 or GW5_RS0101535 or GW5_RS0128035

5. N-Acetyl-L-Aspartate Amidohydrolase, EC 3.5.1.15
   N-acetyl-L-aspartate(2-) + H2O → Acetate + L-aspartate  (cytoplasm)
   Genes: GW5_RS0128620

6. Argininosuccinate Synthase, EC 6.3.4.5
   L-aspartate + ATP + L-citrulline → AMP + N(omega)-(L-Arginino)succinate + H+ + Diphosphate  (cytoplasm)
   Genes: 1051005.3.4027_23.peg

7. Argininosuccinate Lyase, EC 4.3.2.1
   N(omega)-(L-Arginino)succinate ⇌ L-arginine + Fumarate  (cytoplasm)
   Genes: 1051005.3.3042_25.peg or 1051005.3.4019_25.peg or 1051005.3.6051_26.peg

8. Asparagine Synthase (Glutamine-Hydrolysing), EC 6.3.5.4
   L-aspartate + ATP + L-glutamine + H2O → AMP + L-asparagine + L-glutamate + H+ + Diphosphate  (cytoplasm)
   Genes: 1051005.3.2265_11.peg or 1051005.3.3981_11.peg or 1051005.3.59_11.peg

9. L-Asparagine Amidohydrolase / Cyanoamino Acid Metabolism / Nitrogen Metabolism Ec:3.5.1.1 Ec:3.5.1.38
   L-asparagine + H2O → L-aspartate + Ammonium  (cytoplasm)
   Genes: 1051005.3.1469_15.peg or 1051005.3.2487_16.peg

10. L-aspartase, EC 4.3.1.1
   L-aspartate → Fumarate + Ammonium  (cytoplasm)
   Genes: GW5_RS0108285 or GW5_RS0131305 or WP_003096822.1

11. Aspartate Transaminase, EC 2.6.1.1
   2-Oxoglutarate + L-aspartate ⇌ L-glutamate + Oxaloacetate  (cytoplasm)
   Genes: 1051005.3.2207.peg or 1051005.3.4754.peg or 1051005.3.4789.peg or 1051005.3.6072.peg or 1051005.3.6227.peg

Genes: 1051005.3.5693.peg, 1051005.3.6090.peg, 1051005.3.3042_25.peg, 1051005.3.4019_25.peg, 1051005.3.6051_26.peg, 1051005.3.4027_23.peg, 1051005.3.2265_11.peg, 1051005.3.3981_11.peg, 1051005.3.59_11.peg, GW5_RS0108285, GW5_RS0131305, WP_003096822.1, 1051005.3.2207.peg, 1051005.3.4754.peg, 1051005.3.4789.peg, 1051005.3.6072.peg, 1051005.3.6227.peg, WP_003098274.1, GW5_RS0130650, GW5_RS0101130, GW5_RS0100710, GW5_RS0130695, GW5_RS0101535, GW5_RS0128035, GW5_RS0128620, 1051005.3.1469_15.peg, 1051005.3.2487_16.peg